Vitamin B6 metabolism in Salmonella enterica subsp enterica serovar Enteritidis str CDC 2010K 1884
Subsystem of AGORA2 Salmonella enterica subsp enterica serovar Enteritidis str CDC 2010K 1884, a genome-scale metabolic model of Salmonella enterica subsp enterica serovar Enteritidis str CDC 2010K 1884, version 2.01. It holds 13 reactions and 13 genes.

1. pyridoxine 5-phosphate synthase, EC 2.6.99.2
   3-Amino-2-oxopropyl phosphate + 1-deoxy-D-xylulose 5-phosphate => 2 H2O + H+ + Pyridoxine 5-phosphate + phosphate  (cytosol)
   Genes: 882873.3.3669.peg
   MetaNetX MNXR8716

2. Pyridoxine 5-Phosphate Oxidase, EC 1.4.3.5
   O2 + Pyridoxine 5-phosphate => Hydrogen peroxide + Pyridoxal 5-phosphate  (cytosol)
   Genes: 882873.3.2251.peg
   MetaNetX MNXR4138

3. Pyridoxal 5-Phosphate Phosphatase, EC 3.1.3.74
   H2O + Pyridoxal 5-phosphate => phosphate + Pyridoxal  (cytosol)
   Genes: 882873.3.1638_16.peg or 882873.3.3191_16.peg
   Rhea 20536; KEGG R00173; MetaNetX MNXR103368

4. Pyridoxal Kinase, EC 2.7.1.35
   ATP + Pyridoxal => ADP + H+ + Pyridoxal 5-phosphate  (cytosol)
   Genes: 882873.3.2253_11.peg or 882873.3.3822_11.peg
   Rhea 10227; KEGG R00174; MetaNetX MNXR103361

5. pyridoxine 5-phosphate oxidase (anaerboic, EC 1.4.3.5
   NAD+ + Pyridoxine 5-phosphate => H+ + NADH + Pyridoxal 5-phosphate  (cytosol)

6. Erythronate 4-phosphate (4per) dehydrogenase, EC 1.1.1.290
   4-Phospho-D-erythronate + NAD+ <=> H+ + NADH + 2-Oxo-3-hydroxy-4-phosphobutanoate  (cytosol)
   Genes: 882873.3.3890_3.peg
   MetaNetX MNXR4160

7. O-Phospho-4-hydroxy-L-threonine:2-oxoglutarate aminotransferase, EC 2.6.1.52
   L-glutamate + 2-Oxo-3-hydroxy-4-phosphobutanoate <=> 2-Oxoglutarate + O-Phospho-4-hydroxy-L-threonine  (cytosol)
   Genes: 882873.3.3026.peg
   MetaNetX MNXR32039

8. 4-Hydroxy-L-threonine synthase, EC 4.2.3.1
   H2O + O-Phospho-4-hydroxy-L-threonine => 4-Hydroxy-L-threonine + phosphate  (cytosol)
   Genes: SEEE1884_RS41000
   MetaNetX MNXR239

9. NAD-dependent threonine 4-phosphate dehydrogenase, EC 1.1.1.262
   NAD+ + O-Phospho-4-hydroxy-L-threonine <=> 2-Amino-3-oxo-4-phosphonooxybutyrate + H+ + NADH  (cytosol)
   Genes: 882873.3.446_6.peg
   MetaNetX MNXR85368

10. Pyridoxine biosynthesis glutamine amidotransferase, EC 2.4.2.-
   Glyceraldehyde 3-phosphate + L-glutamine + D-ribulose 5-phosphate(2-) => L-glutamate + 3 H2O + H+ + phosphate + Pyridoxal 5-phosphate  (cytosol)
   MetaNetX MNXR79873

11. Pyridoxamine Kinase, EC 2.7.1.35
   ATP + Pyridoxamine => ADP + H+ + Pyridoxamine 5-phosphate  (cytosol)
   Genes: SEEE1884_RS34810 or SEEE1884_RS42025
   Rhea 25107; KEGG R02493; MetaNetX MNXR103357

12. Pyridoxamine 5-Phosphate Oxidase, EC 1.4.3.5
   H2O + O2 + Pyridoxamine 5-phosphate => Hydrogen peroxide + Ammonium + Pyridoxal 5-phosphate  (cytosol)
   Genes: SEEE1884_RS34800
   MetaNetX MNXR84084

13. Pyridoxine Kinase, EC 2.7.1.35
   ATP + Pyridoxine => ADP + H+ + Pyridoxine 5-phosphate  (cytosol)
   Genes: SEEE1884_RS34810 or SEEE1884_RS42025
   Rhea 25111; KEGG R01909; MetaNetX MNXR103362